NP_bin_17_pep (JianfengLiu1/Biohydrogen_GEMs_iMeta): Exchange and demand reactions
Organism: an organism or community that the file does not name
152 reactions.

Boundary reactions, extracellular space, leaves the system: 2',3'-Cyclic AMP; 2-Aminoethylphosphonate; L-alanine-D-glutamate-meso-2,6-diaminoheptanedioate; Alpha L Arabinan; L Arabinitol; Acetaldehyde; N-Acetyl-D-glucosamine 1-phosphate; N-Acetylneuraminate; R Acetoin; Adenine; Ala L asp L; Ala L glu L; D-Alanine; L-Alanine; Ala-Gln; Ala-His; Ala-Leu; N-Acetyl-D-glucosamine(anhydrous)N-Acetylmuramic acid; L-Arabinose; L-Arginine; L-Asparagine; L-Aspartate; Benzoate; Cellobiose; Cys Gly; Methanethiol; CO2; Coenzyme A; L-Cysteine; Deoxyribose; Flavin adenine dinucleotide oxidized; Ferrypyoverdine P putida KT2440 specific; Fumarate; Beta D-Galactose; D-Galactose; Galactomannan(n=4 repeat units mannose, alpha-1,4 man); Galactomannan(n=6 repeat units mannose, alpha-1,4 man); D-Galacturonate; D-Glucose; Alpha D-glucose; Glucomannan (n=4 repeat units, glc beta-1,4 man); Glucomannan (n=6 repeat units, glc beta-1,4 man); D-Gluconate; L-Glutamine; L-Glutamate; Beta-1,3/1,4-glucan (Barley, n=4, Glc beta1->3,4 Glc); Beta-1,3/1,4-glucan (Barley, n=6, Glc beta1->3,4 Glc); Gly asn L; Gly asp L; Gly-Cys; Glycine; Gly-Gln; Gly glu L; Gly-Leu; Gly-Met; Gly-Phe; Gly pro L C7H12N2O3; Gly-Tyr; Glycine betaine; Glycine-glycine-glutamine tripeptide; Oxidized glutathione; Reduced glutathione; Guanine; L-Histidine; Hypoxanthine; L-Isoleucine; Myo-Inositol; Lactose; L-Leucine; Laminaribiose; L-Lysine; Lysine-glutamine-glycine tripeptide; L-Malate; Maltose; Maltotriose; Maltotetraose; D-Mannose; Melibiose; Methanol; Met L ala L C8H16N2O3S; D-Methionine; L-Methionine; Nicotinamide; O2; Octadecenoate (n-C18:1); Ornithine; Phenylacetaldehyde; Phenylethyl alcohol; L-Phenylalanine; Propionate (n-C3:0); Propanoyl phosphate; L-Proline; Proline-histidine-glutamine tripeptide; Putrescine; Pyoverdine P putida specific; D-Ribose; Riboflavin C17H20N4O6; L-Rhamnose; L-Serine; Serine-glutamine-glycine tripeptide; Spermidine; Succinate; Taurine; Thiamin; L-Threonine; Thymine; L-Tryptophan; L-Tyrosine; Uracil; L-Valine; Xanthine; Xylotriose; D-Xylose; Xylan (4 backbone units, 1 glcur side chain); Xylan (8 backbone units, 2 glcur side chain); Xylobiose; D-Mannitol; Glycerol; Coniferol; Formate; D-Fructose; Acetate; TRHL; Pyruvate; Methanamine; Oxalate; Sucrose.
Boundary reactions, extracellular space, both ways: Calcium; Chloride; Co2+; Copper; Fe2+; Iron (Fe3+); Hydrogen; Hydrogen peroxide; H2O; Hydrogen sulfide; H+; Hydroxylamine; Potassium; Magnesium; Manganese; Sodium; Ammonium; Nitrite; Nitrate; Phosphate; Diphosphate; Sulfate; Thiosulfate; Zinc.
Boundary reactions, cytosol, leaves the system: Glycolaldehyde.